One subsystem of SRR9275288.asm1 (Gibbons-Lab/2021_microbiome_course_data), a genome-scale metabolic model of an organism or community that the file does not name: 4 reactions and 3 genes.
The model file names no subsystems; reactions are grouped by the subsystem or pathway that their identifiers have in BiGG, VMH, KEGG or MetaCyc, so a group may be only a fragment of its pathway.

1. 2-dehydro-3-deoxy-phosphogluconate aldolase, EC 4.1.3.16, 4.1.3.42
   4 Hydroxy 2 oxoglutarate <=> Glyoxylate + Pyruvate  (cytosol)

2. Glyoxylate oxidase
   Glyoxylate + H2O + NAD+ => 2 H+ + NADH + Oxalate  (cytosol)
   Genes: k141_39_280

3. Serine-glyoxilate aminotransferase, EC 2.6.1.45
   Glyoxylate + L-Serine <=> Glycine + Hydroxypyruvate  (cytosol)

4. (3R)-3-Hydroxybutanoyl-CoA hydro-lyase, EC 4.2.1.55
   (R)-3-Hydroxybutyryl-CoA <=> Crotonoyl-CoA + H2O  (cytosol)
   Genes: k141_19_36 or k141_19_37

Subsystem: Glyoxylate and dicarboxylate metabolism